iPau21_Payne2021 (morganskim2/GEMCM_2026): Propanoate metabolism
Organism: Pseudomonas aeruginosa UCBPP-PA14
10 reactions and 16 genes.

reaction | equation | compartment | EC | gene rule | PMID
rxn00501: MMSAD3 | NAD + CoA + 3-Oxopropanoate <=> NADH + CO2 + Acetyl-CoA | default | 1.2.1.18, 1.2.1.27 | mmsA or PA14_54620 or mmsA | -
rxn00533: Acetyl-CoA carboxylase | ATP + Acetyl-CoA + H2CO3 <=> ADP + Phosphate + H+ + Malonyl-CoA | default | 6.4.1.2 | accA and accB and accC and accD | -
rxn00671: MMSAD1 | NAD + CoA + 3-Oxo-2-methylpropanoate <=> NADH + CO2 + Propionyl-CoA | default | 1.2.1.27 | mmsA or mmsA or PA14_54620 | 1339433
rxn00675: Propinol adenylate:CoA ligase (AMP-forming) | CoA + Propionyladenylate <=> AMP + Propionyl-CoA | default | 6.2.1.1, 6.2.1.17 | acsB or acsA or acsL or PA14_31500 | -
rxn00670: Phosphate acetyltransferase | Phosphate + Propionyl-CoA <=> CoA + Propionyl phosphate | default | 2.3.1.8 | pta | -
rxn00985: Propionate kinase | ATP + H+ + Propionate <=> ADP + Propionyl phosphate | default | 2.7.2.1, 2.7.2.15 | ackA | -
rxn00986: Propanoate:CoA ligase (AMP-forming) | ATP + Propionate => PPi + Propionyladenylate | default | 6.2.1.1, 6.2.1.17 | acsB or acsA or acsL or PA14_31500 | -
rxn00285: Succinyl-CoA synthetase (ADP-forming) | ATP + CoA + Succinate <=> ADP + Phosphate + Succinyl-CoA | default | 6.2.1.4, 6.2.1.5 | sucC and sucD | -
rxn00656: APATr | L-Alanine + 3-Oxopropanoate <=> Pyruvate + beta-Alanine | default | 2.6.1.18 | aptA | -
rxn00738: 1-aminocyclopropane-1-carboxylate deaminase | H2O + 1-Aminocyclopropane-1-carboxylate => NH3 + 2-Oxobutyrate | default | 3.5.99.7, 4.1.99.4- | PA14_24190 | -